One subsystem of AGORA2 Escherichia coli 97 0010, a genome-scale metabolic model of Escherichia coli 97 0010, version 2.01: 39 reactions and 36 genes.

reaction | equation | compartment | EC | gene rule | PMID
R07384 | CMP + 2 H+ + Plasmenylethanolamine ⇌ 1-Alkenyl-2-acylglycerol + CDP-ethanolamine(1-) | cytosol | - | EC970010_RS00830 or WP_000964134.1 | -
Ethanolamine ammonia-lyase | Ethanolamine → Acetaldehyde + Ammonium | cytosol | 4.3.1.7 | (WP_000769961.1 or EC970010_RS17525) or EC970010_RS17520 or (EC970010_RS08610 or WP_000423729.1) | -
Ethanolamine phosphorylase | Ethanolamine + phosphate → (2-Aminoethyl)phosphonate + Hydrogen peroxide | cytosol | 4.99.1.- | EC970010_RS22555 | -
glucosamine-1-phosphate N-acetyltransferase | Acetyl-CoA + D-Glucosamine 1-phosphate → N-Acetyl-D-glucosamine 1-phosphate + CoA + H+ | cytosol | 2.3.1.157 | 1005419.3.4563_5_4.peg | -
glutamine synthetase (uaaAgld) | ATP + Ammonium + Undecaprenyl-diphospho-N-acetylmuramoyl-(N-acetylglucosamine)-L-alanyl-D-glutamyl-L-lysyl-D-alanyl-D-alanine → ADP + H+ + phosphate + Undecaprenyl-diphospho-N-acetylmuramoyl-(N-acetylglucosamine)-L-alanyl-D-glutaminyl-L-lysyl-D-alanyl-D-alanine | cytosol | 6.3.1.2 | EC970010_RS25650 | -
3-hydroxybutyryl-CoA dehydrogenase | 3-hydroxyadipyl-CoA + NAD+ → 2 H+ + NADH + 3-Oxoadipyl-CoA | cytosol | 1.1.1.157 | - | -
Hexadecanoyl(palmitoyl)-glycerol-3-phosphate O-acyltransferase | Glycerol 3-phosphate + fa6coa,Iso-C16:0 CoA Isohexadecanoyl-CoA ⇌ 1-hexadecanoyl-sn-glycerol 3-phosphate + CoA | cytosol | - | (WP_001272796.1 or EC970010_RS26635) or (EC970010_RS07840 and EC970010_RS20795) | -
phosphoglucosamine mutase | D-Glucosamine 1-phosphate ⇌ D-Glucosamine 6-phosphate | cytosol | 5.4.2.10 | 1005419.3.3941_3.peg | -
Stearoyl-glycerol-3-phosphate O-acyltransferase | Glycerol 3-phosphate + Stearoyl-CoA (n-C18:0CoA) → 1-octadecanoyl-sn-glycerol 3-phosphate + CoA | cytosol | - | (WP_001272796.1 or EC970010_RS26635) or (EC970010_RS20795 and EC970010_RS07840) | -
Tetradecanoyl-CoA(myristoyl)-glycerol-3-phosphate O-acyltransferase | Glycerol 3-phosphate + Tetradecanoyl-CoA (n-C14:0CoA) ⇌ 1-tetradecanoyl-sn-glycerol 3-phosphate + CoA | cytosol | - | (EC970010_RS26635 or WP_001272796.1) or (EC970010_RS20795 and EC970010_RS07840) | -
dTDP-4-amino-4,6-dideoxy-D-glucose transaminase | dTDP-4-dehydro-6-deoxy-alpha-D-glucose(2-) + L-glutamate → 2-Oxoglutarate + dTDP-4-amino-4,6-dideoxy-D-galactose | cytosol | 2.6.1.59 | EC970010_RS25255 | -
dTDP-4-amino-4,6-dideoxy-D-glucose acetyltransferase | Acetyl-CoA + dTDP-4-amino-4,6-dideoxy-D-galactose → CoA + dTDP-4-acetamido-4,6-dideoxy-D-galactose + H+ | cytosol | 2.3.1.210 | EC970010_RS25250 | -
DTDP-4-Dehydrorhamnose 3, 5-Epimerase | dTDP-4-dehydro-6-deoxy-alpha-D-glucose(2-) → dTDP-4-dehydro-6-deoxy-L-mannose(2-) | cytosol | 5.1.3.13 | - | -
myristoyl-lipoteichoic acid synthesis (n=24), linked, N-acetylglucosamine substituted | Myristoyllipoteichoic acid (n=24), linked, unsubstituted + 24 UDP-N-acetyl-alpha-D-glucosamine(2-) ⇌ 24 H+ + Myristoyllipoteichoic acid (n=24), linked, N-acetyl-D-glucosamine + 24 UDP | cytosol | 2.7.8.- | EC970010_RS25220 | -
palmitoyl-lipoteichoic acid synthesis (n=24), linked, N-acetylglucosamine substituted | Palmitoyllipoteichoic acid (n=24), linked, unsubstituted + 24 UDP-N-acetyl-alpha-D-glucosamine(2-) ⇌ 24 H+ + Palmitoyllipoteichoic acid (n=24), linked, N-acetyl-D-glucosamine + 24 UDP | cytosol | 2.7.8.- | EC970010_RS25220 | -
stearoyl-lipoteichoic acid synthesis (n=24), linked, N-acetylglucosamine substituted | Stearoyllipoteichoic acid (n=24), linked, unsubstituted + 24 UDP-N-acetyl-alpha-D-glucosamine(2-) ⇌ 24 H+ + Stearoyllipoteichoic acid (n=24), linked, N-acetyl-D-glucosamine + 24 UDP | cytosol | 2.7.8.- | EC970010_RS25220 | -
anteisopentadecanoyl-lipoteichoic acid synthesis (n=24), linked, N-acetylglucosamine substituted | Anteisopentadecanoyllipoteichoic acid (n=24), linked, unsubstituted + 24 UDP-N-acetyl-alpha-D-glucosamine(2-) ⇌ Anteisopentadecanoyllipoteichoic acid (n=24), linked, N-acetyl-D-glucosamine + 24 H+ + 24 UDP | cytosol | 2.7.8.- | EC970010_RS25220 | -
anteisoheptadecanoyl-lipoteichoic acid synthesis (n=24), linked, N-acetylglucosamine substituted | Anteisoheptadecanoyllipoteichoic acid (n=24), linked, unsubstituted + 24 UDP-N-acetyl-alpha-D-glucosamine(2-) ⇌ Anteisoheptadecanoyllipoteichoic acid (n=24), linked, N-acetyl-D-glucosamine + 24 H+ + 24 UDP | cytosol | 2.7.8.- | EC970010_RS25220 | -
isotetradecanoyl-lipoteichoic acid synthesis (n=24), linked, N-acetylglucosamine substituted | Isotetradecanoyllipoteichoic acid (n=24), linked, unsubstituted + 24 UDP-N-acetyl-alpha-D-glucosamine(2-) ⇌ 24 H+ + Isotetradecanoyllipoteichoic acid (n=24), linked, N-acetyl-D-glucosamine + 24 UDP | cytosol | 2.7.8.- | EC970010_RS25220 | -
isopentadecanoyl-lipoteichoic acid synthesis (n=24), linked, N-acetylglucosamine substituted | Isopentadecanoyllipoteichoic acid (n=24), linked, unsubstituted + 24 UDP-N-acetyl-alpha-D-glucosamine(2-) ⇌ 24 H+ + Isopentadecanoyllipoteichoic acid (n=24), linked, N-acetyl-D-glucosamine + 24 UDP | cytosol | 2.7.8.- | EC970010_RS25220 | -
isohexadecanoyl-lipoteichoic acid synthesis (n=24), linked, N-acetylglucosamine substituted | Isohexadecanoyllipoteichoic acid (n=24), linked, unsubstituted + 24 UDP-N-acetyl-alpha-D-glucosamine(2-) ⇌ 24 H+ + Isohexadecanoyllipoteichoic acid (n=24), linked, N-acetyl-D-glucosamine + 24 UDP | cytosol | 2.7.8.- | EC970010_RS25220 | -
isoheptadecanoyl-lipoteichoic acid synthesis (n=24), linked, N-acetylglucosamine substituted | Isoheptadecanoyllipoteichoic acid (n=24), linked, unsubstituted + 24 UDP-N-acetyl-alpha-D-glucosamine(2-) ⇌ 24 H+ + Isoheptadecanoyllipoteichoic acid (n=24), linked, N-acetyl-D-glucosamine + 24 UDP | cytosol | 2.7.8.- | EC970010_RS25220 | -
UDP-N-acetylenolpyruvoylglucosamine reductase | H+ + NADPH + UDP-N-acetyl-3-O-(1-carboxyvinyl)-D-glucosamine → NADP+ + UDP-N-acetylmuramate | cytosol | 1.1.1.158 | WP_001016661.1 or EC970010_RS26250 | -
UDP-N-acetylmuramoyl-L-alanine synthetase | L-alanine + ATP + UDP-N-acetylmuramate → ADP + H+ + phosphate + UDP-N-acetylmuramoyl-L-alanine | cytosol | 6.3.2.8 | EC970010_RS00850 or (WP_000919231.1 or WP_000044849.1) | -
UDP-N-acetylmuramoyl-L-alanyl-D-glutamate synthetase | ATP + D-Glutamate + UDP-N-acetylmuramoyl-L-alanine → ADP + H+ + phosphate + UDP-N-acetylmuramoyl-L-alanyl-D-glutamate | cytosol | 6.3.2.9 | EC970010_RS00835 | -
UDP-N-acetylmuramoyl-L-alanyl-D-glutamate:L-lysine ligase | ATP + L-lysine + UDP-N-acetylmuramoyl-L-alanyl-D-glutamate ⇌ ADP + H+ + phosphate + UDP-N-acetylmuramoyl-L-alanyl-alpha-D-glutamyl-L-lysine | cytosol | - | WP_000192748.1 or EC970010_RS19975 | -
UDP-N-acetylmuramoyl-L-alanyl-D-glutamyl-meso-2,6-diaminopimelate synthetase | meso-2,6-Diaminoheptanedioate + ATP + UDP-N-acetylmuramoyl-L-alanyl-D-glutamate → ADP + H+ + phosphate + UDP-N-acetylmuramoyl-L-alanyl-D-gamma-glutamyl-meso-2,6-diaminopimelate | cytosol | 6.3.2.13 | EC970010_RS00820 | -
UDP-N-acetylmuramoyl-L-alanyl-D-glutamyl-meso-2,6-diaminopimeloyl-D-alanyl-D-alanine synthetase | D-Alanyl-D-alanine + ATP + UDP-N-acetylmuramoyl-L-alanyl-D-gamma-glutamyl-meso-2,6-diaminopimelate → ADP + H+ + phosphate + UDP-N-acetylmuramoyl-L-alanyl-D-glutamyl-meso-2,6-diaminopimeloyl-D-alanyl-D-alanine | cytosol | 6.3.2.15 | - | -
phospho-N-acetylmuramoyl-pentapeptide-transferase (meso-2,6-diaminopimelate) | Undecaprenyl phosphate + UDP-N-acetylmuramoyl-L-alanyl-D-glutamyl-meso-2,6-diaminopimeloyl-D-alanyl-D-alanine → Undecaprenyl-diphospho-N-acetylmuramoyl-L-alanyl-D-glutamyl-meso-2,6-diaminopimeloyl-D-alanyl-D-alanine + UMP | cytosol | 2.7.8.13 | WP_000964134.1 or EC970010_RS00830 | -
UDP-N-acetylglucosamine-N-acetylmuramyl-(pentapeptide)pyrophosphoryl-undecaprenol N-acetylglucosamine transferase | UDP-N-acetyl-alpha-D-glucosamine(2-) + Undecaprenyl-diphospho-N-acetylmuramoyl-L-alanyl-D-glutamyl-meso-2,6-diaminopimeloyl-D-alanyl-D-alanine → H+ + Undecaprenyl-diphospho-N-acetylmuramoyl-(N-acetylglucosamine)-L-ala-D-glu-meso-2,6-diaminopimeloyl-D-ala-D-ala + UDP | cytosol | 2.4.1.227 | EC970010_RS00845 or WP_001275836.1 | -
glutamine synthetase (uaagmda) | ATP + Ammonium + Undecaprenyl-diphospho-N-acetylmuramoyl-(N-acetylglucosamine)-L-ala-D-glu-meso-2,6-diaminopimeloyl-D-ala-D-ala → ADP + H+ + phosphate + Undecaprenyl-diphospho-N-acetylmuramoyl-(N-acetylglucosamine)-L-alanyl-D-glutaminyl-meso-2,6-diaminopimeloyl-D-alanyl-D-alanine | cytosol | 6.3.1.2 | EC970010_RS25650 | -
Peptidoglycan subunit synthesis | Peptidoglycan polymer (n-1 subunits) + H+ + Undecaprenyl-diphospho-N-acetylmuramoyl-(N-acetylglucosamine)-L-ala-D-glu-meso-2,6-diaminopimeloyl-D-ala-D-ala → Peptidoglycan polymer (n subunits) + CO2 + Undecaprenyl diphosphate | cytosol | - | EC970010_RS01145 or EC970010_RS22655 | -
undecaprenyl-diphosphatase | H2O + Undecaprenyl diphosphate → H+ + phosphate + Undecaprenyl phosphate | cytosol | 3.6.1.27 | EC970010_RS20785 or WP_001301859.1 or WP_001281927.1 | -
UDP-N-acetylglucosamine:undecaprenylphosphate N-acetylglucosamine -1-phosphate transferase | UDP-N-acetyl-alpha-D-glucosamine(2-) + Undecaprenyl phosphate → UMP + Undecaprenyl diphospho N-acetyl-glucosamine | cytosol | 2.7.8.33 | EC970010_RS25220 | -
phospho-N-acetylmuramoyl-pentapeptide-transferase (gamma-glutamate) | UDP-N-acetylmuramoyl-L-alanyl-gamma-D-glutamyl-L-lysyl-D-alanyl-D-alanine + Undecaprenyl phosphate → Undecaprenyl-diphospho-N-acetylmuramoyl-L-alanyl-gamma-D-glutamyl-L-lysyl-D-alanyl-D-alanine + UMP | cytosol | 2.7.8.13 | WP_000964134.1 or EC970010_RS00830 | -
UDP-N-acetylglucosamine-N-acetylmuramyl-(pentapeptide)pyrophosphoryl-undecaprenol N-acetylglucosamine transferase | Undecaprenyl-diphospho-N-acetylmuramoyl-L-alanyl-gamma-D-glutamyl-L-lysyl-D-alanyl-D-alanine + UDP-N-acetyl-alpha-D-glucosamine(2-) → H+ + Undecaprenyl-diphospho-N-acetylmuramoyl-(N-acetylglucosamine)-L-alanyl-gamma-D-glutamyl-L-lysyl-D-alanyl-D-alanine + UDP | cytosol | 2.4.1.227 | WP_001275836.1 or EC970010_RS00845 | -
glutamine synthetase (uaaGgla) | ATP + Ammonium + Undecaprenyl-diphospho-N-acetylmuramoyl-(N-acetylglucosamine)-L-alanyl-gamma-D-glutamyl-L-lysyl-D-alanyl-D-alanine → ADP + H+ + phosphate + Undecaprenyl-diphospho-N-acetylmuramoyl-(N-acetylglucosamine)-L-alanyl-D-isoglutaminyl-L-lysyl-D-alanyl-D-alanine | cytosol | 6.3.1.2 | EC970010_RS25650 | -
Undecaprenyl diphosphate synthase | Farnesyl diphosphate + 8 Isopentenyl diphosphate → 8 Diphosphate + Undecaprenyl diphosphate | cytosol | 2.5.1.31 | EC970010_RS01260 | -
URFGTT | 2-Octaprenyl-6-methoxy-1,4-benzoquinone + S-Adenosyl-L-methionine → 2-Octaprenyl-3-methyl-6-methoxy-1,4-benzoquinone + S-Adenosyl-L-homocysteine + H+ | cytosol | 2.1.1.- | 1005419.3.4655_13.peg | -

Genes: EC970010_RS25220, WP_000192748.1, EC970010_RS19975, EC970010_RS00830, WP_000964134.1, WP_000769961.1, EC970010_RS17525, EC970010_RS17520, EC970010_RS08610, WP_000423729.1, EC970010_RS22555, 1005419.3.4563_5_4.peg, EC970010_RS25650, WP_001272796.1, EC970010_RS26635, EC970010_RS07840, EC970010_RS20795, EC970010_RS01145, EC970010_RS22655, 1005419.3.3941_3.peg, EC970010_RS25250, EC970010_RS25255, EC970010_RS00820, WP_001275836.1, EC970010_RS00845, EC970010_RS00835, EC970010_RS00850, WP_000919231.1, WP_000044849.1, WP_001016661.1, EC970010_RS26250, EC970010_RS20785, WP_001301859.1, WP_001281927.1, EC970010_RS01260, 1005419.3.4655_13.peg

Subsystem: Cell wall biosynthesis